Lipopolysaccharide biosynthesis in Leuconostoc gelidum JB7
Subsystem of AGORA2 Leuconostoc gelidum JB7, a genome-scale metabolic model of Leuconostoc gelidum JB7, version 2.01. It holds 5 reactions and 5 genes.
Reactions are grouped by the subsystem they have in other AGORA2 strains.

- hydrogenphosphate + Sucrose <-> D-Fructose + D-Glucose 1-phosphate in the cytoplasm. Glucosyltransferase IV, reversible (EC 2.4.1.-), encoded by g.25724.CDS.253.
- D-Glycero-D-manno-heptose 1,7-bisphosphate + Water -> D-Glycero-D-manno-heptose 1-phosphate + hydrogenphosphate in the cytoplasm. D-glycero-D-manno-heptose 1,7-bisphosphate phosphatase (EC 3.1.3.82, 3.1.3.83), encoded by g.25724.CDS.979.
- CTP + 3-Deoxy-D-manno-2-octulosonate -> CMP-3-deoxy-D-manno-octulosonate + Diphosphate in the cytoplasm. 3-deoxy-manno-octulosonate cytidylyltransferase (EC 2.7.7.38), encoded by g.25724.CDS.1114.
- D-Arabinose 5-phosphate + Water + Phosphoenolpyruvate <-> 3-Deoxy-D-manno-octulosonate 8-phosphate + hydrogenphosphate in the cytoplasm. 3-deoxy-D-manno-octulosonic-acid 8-phosphate synthease, reversible (EC 2.5.1.55), encoded by g.25724.CDS.1341.
- dTDP-4-dehydro-6-deoxy-L-mannose(2-) + proton + Nicotinamide adenine dinucleotide phosphate - reduced <-> dTDP-L-rhamnose + Nicotinamide adenine dinucleotide phosphate in the cytoplasm. dTDP-4-dehydrorhamnose reductase, reversible (EC 1.1.1.133), encoded by g.25724.CDS.584 or g.25724.CDS.584.